One subsystem of blankName (saracardoso/Metabolic_Models), a genome-scale metabolic model of Homo sapiens: 64 reactions and 8 genes.

reaction | equation | compartment | EC | gene rule | PMID
MAR00154 | H2O + propanoyl-CoA -> CoA + H+ + propanoate | cytosol | 3.1.2.2 | ACOT7 or ACOT2 or ACOT9 or BAAT or ACOT4 or ACOT1 or ACOT6 | 11013297, 11013297
MAR00189 | H2O + lauroyl-CoA -> CoA + H+ + lauric acid | cytosol | 3.1.2.2 | ACOT7 or ACOT2 or BAAT or ACOT4 or ACOT1 or ACOT6 | -
MAR00193 | H2O + tridecanoyl-CoA -> CoA + H+ + tridecylic acid | cytosol | 3.1.2.2 | ACOT7 or ACOT2 or BAAT or ACOT4 or ACOT1 or ACOT6 | -
MAR00197 | H2O + myristoyl-CoA -> CoA + H+ + myristic acid | cytosol | 3.1.2.2 | ACOT7 or ACOT2 or BAAT or ACOT4 or ACOT1 or ACOT6 | -
MAR00201 | (9E)-tetradecenoyl-CoA + H2O -> (9E)-tetradecenoic acid + CoA + H+ | cytosol | 3.1.2.2 | ACOT7 or ACOT2 or BAAT or ACOT4 or ACOT1 or ACOT6 | -
MAR00206 | (7Z)-tetradecenoyl-CoA + H2O -> (7Z)-tetradecenoic acid + CoA + H+ | cytosol | 3.1.2.2 | ACOT7 or ACOT2 or BAAT or ACOT4 or ACOT1 or ACOT6 | -
MAR00210 | 5-tetradecenoyl-CoA + H2O -> CoA + H+ + physeteric acid | cytosol | 3.1.2.2 | ACOT7 or ACOT2 or BAAT or ACOT4 or ACOT1 or ACOT6 | -
MAR00214 | H2O + pentadecanoyl-CoA -> CoA + H+ + pentadecylic acid | cytosol | 3.1.2.2 | ACOT7 or ACOT2 or BAAT or ACOT4 or ACOT1 or ACOT6 | -
MAR00223 | H2O + palmitoyl-CoA -> CoA + H+ + palmitate | cytosol | 3.1.2.2 | ACOT7 or ACOT2 or BAAT or ACOT4 or ACOT1 or ACOT6 | -
MAR00230 | H2O + palmitoleoyl-CoA -> CoA + H+ + palmitolate | cytosol | 3.1.2.2 | ACOT7 or ACOT2 or BAAT or ACOT4 or ACOT1 or ACOT6 | -
MAR00234 | 7-hexadecenoyl-CoA + H2O -> 7-palmitoleic acid + CoA + H+ | cytosol | 3.1.2.2 | ACOT7 or ACOT2 or BAAT or ACOT4 or ACOT1 or ACOT6 | -
MAR00238 | H2O + heptadecanoyl-CoA -> CoA + H+ + margaric acid | cytosol | 3.1.2.2 | ACOT7 or ACOT2 or BAAT or ACOT4 or ACOT1 or ACOT6 | -
MAR00242 | (10Z)-heptadecenoyl-CoA + H2O -> (10Z)-heptadecenoic acid + CoA + H+ | cytosol | 3.1.2.2 | ACOT7 or ACOT2 or BAAT or ACOT4 or ACOT1 or ACOT6 | -
MAR00246 | 9-heptadecenoyl-CoA + H2O -> 9-heptadecylenic acid + CoA + H+ | cytosol | 3.1.2.2 | ACOT7 or ACOT2 or BAAT or ACOT4 or ACOT1 or ACOT6 | -
MAR00250 | H2O + stearoyl-CoA -> CoA + H+ + stearate | cytosol | 3.1.2.2 | ACOT7 or ACOT2 or BAAT or ACOT4 or ACOT1 or ACOT6 | 10092594, 9153233, 16103133, 16940157, 16103133, 16940157, 10578051, 16103133, 16940157, 16103133, 16940157, 16103133, 16940157, 16940157
MAR00256 | (13Z)-octadecenoyl-CoA + H2O -> (13Z)-octadecenoic acid + CoA + H+ | cytosol | 3.1.2.2 | ACOT7 or ACOT2 or BAAT or ACOT4 or ACOT1 or ACOT6 | -
MAR00260 | cis-vaccenoyl-CoA + H2O -> cis-vaccenic acid + CoA + H+ | cytosol | 3.1.2.2 | ACOT7 or ACOT2 or BAAT or ACOT4 or ACOT1 or ACOT6 | -
MAR00264 | H2O + oleoyl-CoA -> CoA + H+ + oleate | cytosol | 3.1.2.2 | ACOT7 or ACOT2 or BAAT or ACOT4 or ACOT1 or ACOT6 | -
MAR00268 | (9E)-octadecenoyl-CoA + H2O -> CoA + elaidate + H+ | cytosol | 3.1.2.2 | ACOT7 or ACOT2 or BAAT or ACOT4 or ACOT1 or ACOT6 | -
MAR00272 | (7Z)-octadecenoyl-CoA + H2O -> (7Z)-octadecenoic acid + CoA + H+ | cytosol | 3.1.2.2 | ACOT7 or ACOT2 or BAAT or ACOT4 or ACOT1 or ACOT6 | -
MAR00276 | (6Z,9Z)-octadecadienoyl-CoA + H2O -> (6Z,9Z)-octadecadienoic acid + CoA + H+ | cytosol | 3.1.2.2 | ACOT7 or ACOT2 or BAAT or ACOT4 or ACOT1 or ACOT6 | -
MAR00280 | H2O + nonadecanoyl-CoA -> CoA + H+ + nonadecylic acid | cytosol | 3.1.2.2 | ACOT7 or ACOT2 or BAAT or ACOT4 or ACOT1 or ACOT6 | -
MAR00284 | eicosanoyl-CoA + H2O -> CoA + eicosanoate + H+ | cytosol | 3.1.2.2 | ACOT7 or ACOT2 or BAAT or ACOT4 or ACOT1 or ACOT6 | 10092594, 9153233, 16103133, 16940157, 16103133, 16940157, 10578051, 16103133, 16940157, 16103133, 16940157, 16103133, 16940157, 16940157
MAR00290 | (13Z)-eicosenoyl-CoA + H2O -> (13Z)-eicosenoic acid + CoA + H+ | cytosol | 3.1.2.2 | ACOT7 or ACOT2 or BAAT or ACOT4 or ACOT1 or ACOT6 | -
MAR00294 | (11Z)-eicosenoyl-CoA + H2O -> cis-gondoic acid + CoA + H+ | cytosol | 3.1.2.2 | ACOT7 or ACOT2 or BAAT or ACOT4 or ACOT1 or ACOT6 | -
MAR00298 | 9-eicosenoyl-CoA + H2O -> 9-eicosenoic acid + CoA + H+ | cytosol | 3.1.2.2 | ACOT7 or ACOT2 or BAAT or ACOT4 or ACOT1 or ACOT6 | -
MAR00302 | (8Z,11Z)-eicosadienoyl-CoA + H2O -> 8,11-eicosadienoic acid + CoA + H+ | cytosol | 3.1.2.2 | ACOT7 or ACOT2 or BAAT or ACOT4 or ACOT1 or ACOT6 | -
MAR00306 | (5Z,8Z,11Z)-eicosatrienoyl-CoA + H2O -> CoA + H+ + mead acid | cytosol | 3.1.2.2 | ACOT7 or ACOT2 or BAAT or ACOT4 or ACOT1 or ACOT6 | -
MAR00310 | H2O + heneicosanoyl-CoA -> CoA + H+ + henicosanoic acid | cytosol | 3.1.2.2 | ACOT7 or ACOT2 or BAAT or ACOT4 or ACOT1 or ACOT6 | -
MAR00314 | docosanoyl-CoA + H2O -> behenic acid + CoA + H+ | cytosol | 3.1.2.2 | ACOT7 or ACOT2 or BAAT or ACOT4 or ACOT1 or ACOT6 | 10092594, 9153233, 16103133, 16940157, 16103133, 16940157, 10578051, 16103133, 16940157, 16103133, 16940157, 16103133, 16940157, 16940157
MAR00320 | (13Z)-docosenoyl-CoA + H2O -> cis-erucic acid + CoA + H+ | cytosol | 3.1.2.2 | ACOT7 or ACOT2 or BAAT or ACOT4 or ACOT1 or ACOT6 | -
MAR00324 | (11Z)-docosenoyl-CoA + H2O -> cis-cetoleic acid + CoA + H+ | cytosol | 3.1.2.2 | ACOT7 or ACOT2 or BAAT or ACOT4 or ACOT1 or ACOT6 | -
MAR00328 | H2O + tricosanoyl-CoA -> CoA + H+ + tricosanoic acid | cytosol | 3.1.2.2 | ACOT7 or ACOT2 or BAAT or ACOT4 or ACOT1 or ACOT6 | -
MAR00332 | H2O + tetracosanoyl-CoA -> CoA + H+ + lignocerate | cytosol | 3.1.2.2 | ACOT7 or ACOT2 or BAAT or ACOT4 or ACOT1 or ACOT6 | 10092594, 9153233, 16103133, 16940157, 16103133, 16940157, 10578051, 16103133, 16940157, 16103133, 16940157, 16103133, 16940157, 16940157
MAR00338 | (15Z)-tetracosenoyl-CoA + H2O -> CoA + H+ + nervonic acid | cytosol | 3.1.2.2 | ACOT7 or ACOT2 or BAAT or ACOT4 or ACOT1 or ACOT6 | -
MAR00342 | H2O + hexacosanoyl-CoA -> cerotic acid + CoA + H+ | cytosol | 3.1.2.2 | ACOT7 or ACOT2 or BAAT or ACOT4 or ACOT1 or ACOT6 | -
MAR00346 | H2O + hexacosenoyl-CoA -> CoA + H+ + ximenic acid | cytosol | 3.1.2.2 | ACOT7 or ACOT2 or BAAT or ACOT4 or ACOT1 or ACOT6 | -
MAR00350 | H2O + linolenoyl-CoA -> CoA + H+ + linolenate | cytosol | 3.1.2.2 | ACOT7 or ACOT2 or BAAT or ACOT4 or ACOT1 or ACOT6 | -
MAR00354 | (6Z,9Z,12Z,15Z)-octadecatetraenoyl-CoA + H2O -> CoA + H+ + stearidonic acid | cytosol | 3.1.2.2 | ACOT7 or ACOT2 or BAAT or ACOT4 or ACOT1 or ACOT6 | -
MAR00358 | (8Z,11Z,14Z,17Z)-eicosatetraenoyl-CoA + H2O -> CoA + H+ + omega-3-arachidonic acid | cytosol | 3.1.2.2 | ACOT7 or ACOT2 or BAAT or ACOT4 or ACOT1 or ACOT6 | -
MAR00362 | (5Z,8Z,11Z,14Z,17Z)-eicosapentaenoyl-CoA + H2O -> CoA + EPA + H+ | cytosol | 3.1.2.2 | ACOT7 or ACOT2 or BAAT or ACOT4 or ACOT1 or ACOT6 | -
MAR00366 | (7Z,10Z,13Z,16Z,19Z)-docosapentaenoyl-CoA + H2O -> CoA + DPA + H+ | cytosol | 3.1.2.2 | ACOT7 or ACOT2 or BAAT or ACOT4 or ACOT1 or ACOT6 | -
MAR00370 | (9Z,12Z,15Z,18Z,21Z)-tetracosapentaenoyl-CoA + H2O -> (9Z,12Z,15Z,18Z,21Z)-TPA + CoA + H+ | cytosol | 3.1.2.2 | ACOT7 or ACOT2 or BAAT or ACOT4 or ACOT1 or ACOT6 | -
MAR00374 | (6Z,9Z,12Z,15Z,18Z,21Z)-tetracosahexaenoyl-CoA + H2O -> (6Z,9Z,12Z,15Z,18Z,21Z)-THA + CoA + H+ | cytosol | 3.1.2.2 | ACOT7 or ACOT2 or BAAT or ACOT4 or ACOT1 or ACOT6 | -
MAR00378 | (4Z,7Z,10Z,13Z,16Z,19Z)-docosahexaenoyl-CoA + H2O -> CoA + DHA + H+ | cytosol | 3.1.2.2 | ACOT7 or ACOT2 or BAAT or ACOT4 or ACOT1 or ACOT6 | -
MAR00382 | (11Z,14Z,17Z)-eicosatrienoyl-CoA + H2O -> (11Z,14Z,17Z)-eicosatrienoic acid + CoA + H+ | cytosol | 3.1.2.2 | ACOT7 or ACOT2 or BAAT or ACOT4 or ACOT1 or ACOT6 | -
MAR00386 | 13,16,19-docosatrienoyl-CoA + H2O -> 13,16,19-docosatrienoic acid + CoA + H+ | cytosol | 3.1.2.2 | ACOT7 or ACOT2 or BAAT or ACOT4 or ACOT1 or ACOT6 | -
MAR00390 | 10,13,16,19-docosatetraenoyl-CoA + H2O -> 10,13,16,19-docosatetraenoic acid + CoA + H+ | cytosol | 3.1.2.2 | ACOT7 or ACOT2 or BAAT or ACOT4 or ACOT1 or ACOT6 | -
MAR00394 | 12,15,18,21-tetracosatetraenoyl-CoA + H2O -> 12,15,18,21-tetracosatetraenoic acid + CoA + H+ | cytosol | 3.1.2.2 | ACOT7 or ACOT2 or BAAT or ACOT4 or ACOT1 or ACOT6 | -
MAR00398 | H2O + linoleoyl-CoA -> CoA + H+ + linoleate | cytosol | 3.1.2.2 | ACOT7 or ACOT2 or BAAT or ACOT4 or ACOT1 or ACOT6 | -
MAR00402 | gamma-linolenoyl-CoA + H2O -> CoA + gamma-linolenate + H+ | cytosol | 3.1.2.2 | ACOT7 or ACOT2 or BAAT or ACOT4 or ACOT1 or ACOT6 | -
MAR00406 | dihomo-gamma-linolenoyl-CoA + H2O -> CoA + dihomo-gamma-linolenate + H+ | cytosol | 3.1.2.2 | ACOT7 or ACOT2 or BAAT or ACOT4 or ACOT1 or ACOT6 | -
MAR00410 | arachidonyl-CoA + H2O -> arachidonate + CoA + H+ | cytosol | 3.1.2.2 | ACOT7 or ACOT2 or BAAT or ACOT4 or ACOT1 or ACOT6 | -
MAR00414 | (7Z,10Z,13Z,16Z)-docosatetraenoyl-CoA + H2O -> adrenic acid + CoA + H+ | cytosol | 3.1.2.2 | ACOT7 or ACOT2 or BAAT or ACOT4 or ACOT1 or ACOT6 | -
MAR00418 | (9Z,12Z,15Z,18Z)-tetracosatetraenoyl-CoA + H2O -> (9Z,12Z,15Z,18Z)-TTA + CoA + H+ | cytosol | 3.1.2.2 | ACOT7 or ACOT2 or BAAT or ACOT4 or ACOT1 or ACOT6 | -
MAR00422 | (6Z,9Z,12Z,15Z,18Z)-tetracosapentaenoyl-CoA + H2O -> (6Z,9Z,12Z,15Z,18Z)-TPA + CoA + H+ | cytosol | 3.1.2.2 | ACOT7 or ACOT2 or BAAT or ACOT4 or ACOT1 or ACOT6 | -
MAR00426 | (4Z,7Z,10Z,13Z,16Z)-docosapentaenoyl-CoA + H2O -> (4Z,7Z,10Z,13Z,16Z)-DPA + CoA + H+ | cytosol | 3.1.2.2 | ACOT7 or ACOT2 or BAAT or ACOT4 or ACOT1 or ACOT6 | -
MAR00430 | (11Z,14Z)-eicosadienoyl-CoA + H2O -> (11Z,14Z)-eicosadienoic acid + CoA + H+ | cytosol | 3.1.2.2 | ACOT7 or ACOT2 or BAAT or ACOT4 or ACOT1 or ACOT6 | -
MAR00434 | (13Z,16Z)-docosadienoyl-CoA + H2O -> (13Z,16Z)-docosadienoic acid + CoA + H+ | cytosol | 3.1.2.2 | ACOT7 or ACOT2 or BAAT or ACOT4 or ACOT1 or ACOT6 | -
MAR00438 | 10,13,16-docosatrienoyl-CoA + H2O -> 10,13,16-docosatriynoic acid + CoA + H+ | cytosol | 3.1.2.2 | ACOT7 or ACOT2 or BAAT or ACOT4 or ACOT1 or ACOT6 | -
MAR03009 | H2O + propanoyl-CoA -> CoA + H+ + propanoate | peroxisome | 3.1.2.2 | ACOT7 or ACOT2 or BAAT or ACOT4 or ACOT1 or ACOT6 | 11013297, 11013297
MAR03475 | acetyl-CoA + H2O -> acetate + CoA + H+ | peroxisome | 3.1.2.27 | ACOT8 | 10092594, 16756494
MAR03476 | formyl-CoA + H2O -> CoA + formate + H+ | peroxisome | - | - | 9166898
MAR03477 | formyl-CoA + H2O -> CoA + formate + H+ | cytosol | - | - | 9166898

Genes: ACOT7, ACOT2, ACOT9, BAAT, ACOT4, ACOT1, ACOT6, ACOT8

Subsystem: Acyl-CoA hydrolysis